m9-EX_glc_e:7.44Context_Model (extrevaro/e-merlin): TCA cycle
Organism: Pseudomonas putida KT2440
5 reactions and 6 genes.
The model file names no subsystems; reactions are grouped by the subsystem or pathway that their identifiers have in BiGG, VMH, KEGG or MetaCyc, so a group may be only a fragment of its pathway.

1. Pyruvate carboxylase, EC 6.4.1.1
   ATP C10H12N5O13P3 + Bicarbonate + Pyruvate → ADP C10H12N5O10P2 + H+ + Oxaloacetate + Phosphate  (cytosol)
   Genes: PP_5346 and PP_5347

2. Pyruvate dehydrogenase (dihydrolipoamide dehydrogenase) reversible, EC 1.8.1, 1.8.1.4
   Dihydrolipoamide C8H17NOS2 + NAD+ ⇌ H+ + Lipoamide C8H15NOS2 + NADH  (cytosol)
   Genes: PP_4187 or PP_5366

3. Oxoglutarate dehydrogenase (lipoamide), EC 1.2.4.2
   2-Oxoglutarate + H+ + Lipoamide C8H15NOS2 ⇌ CO2 + S Succinyldihydrolipoamide C12H20NO4S2  (cytosol)
   Genes: PP_4189

4. Oxoglutarate dehydrogenase (dihydrolipoamide S-succinyltransferase), EC 2.3.1.61
   CoA + S Succinyldihydrolipoamide C12H20NO4S2 → Dihydrolipoamide C8H17NOS2 + Succinyl-CoA  (cytosol)
   Genes: PP_4188

5. Oxoglutarate dehydrogenase (dihydrolipoamide S-succinyltransferase), EC 2.3.1.61
   CoA + S Succinyldihydrolipoamide C12H20NO4S2 ⇌ Dihydrolipoamide C8H17NOS2 + Succinyl-CoA  (cytosol)
   Genes: PP_4188